One subsystem of modelBMS (matthiaskoenig/cyfluxviz-toolbox), a genome-scale metabolic model of Escherichia coli str. K-12 substr. MG1655: 134 reactions and 53 genes.

1. 3-oxoacyl-[acyl-carrier-protein] reductase (n-C4:0), EC 1.1.1.100
   H+ + NADPH + Acetoacetyl-ACP <-> NADP+ + (3R)-3-Hydroxyacyl-[acyl-carrier protein]  (cytoplasm)
   Genes: fabG

2. 3-hydroxyacyl-[acyl-carrier-protein] dehydratase (n-C4:0), EC 4.2.1.58
   (3R)-3-Hydroxyacyl-[acyl-carrier protein] -> H2O + But-2-enoyl-[acyl-carrier protein]  (cytoplasm)
   Genes: (fabA) or (fabZ)

3. enoyl-[acyl-carrier-protein] reductase (NADH) (n-C4:0), EC 2.3.1.-
   H+ + NADH + But-2-enoyl-[acyl-carrier protein] -> NAD+ + Butyryl-ACP (n-C4:0ACP)  (cytoplasm)
   Genes: fabI

4. 3-oxoacyl-[acyl-carrier-protein] synthase (n-C6:0), EC 2.3.1.86
   H+ + Malonyl-[acyl-carrier protein] + Butyryl-ACP (n-C4:0ACP) -> 3-Oxohexanoyl-[acyl-carrier protein] + acyl carrier protein + CO2  (cytoplasm)
   Genes: (fabF) or (fabB)

5. 3-oxoacyl-[acyl-carrier-protein] reductase (n-C6:0), EC 1.1.1.100, 2.3.1.-, 2.3.1.85
   H+ + NADPH + 3-Oxohexanoyl-[acyl-carrier protein] <-> NADP+ + (R)-3-Hydroxyhexanoyl-[acyl-carrier protein]  (cytoplasm)
   Genes: fabG

6. 3-hydroxyacyl-[acyl-carrier-protein] dehydratase (n-C6:0), EC 2.3.1.-, 2.3.1.85, 2.3.1.86
   (R)-3-Hydroxyhexanoyl-[acyl-carrier protein] -> H2O + trans-Hex-2-enoyl-[acyl-carrier protein]  (cytoplasm)
   Genes: (fabA) or (fabZ)

7. enoyl-[acyl-carrier-protein] reductase (NADH) (n-C6:0), EC 2.3.1.-
   H+ + NADH + trans-Hex-2-enoyl-[acyl-carrier protein] -> NAD+ + Hexanoyl-ACP (n-C6:0ACP)  (cytoplasm)
   Genes: fabI

8. 3-oxoacyl-[acyl-carrier-protein] synthase (n-C8:0), EC 2.3.1.86
   H+ + Malonyl-[acyl-carrier protein] + Hexanoyl-ACP (n-C6:0ACP) -> 3-Oxooctanoyl-[acyl-carrier protein] + acyl carrier protein + CO2  (cytoplasm)
   Genes: (fabB) or (fabF)

9. 3-oxoacyl-[acyl-carrier-protein] reductase (n-C8:0), EC 1.1.1.100, 2.3.1.-, 2.3.1.85
   H+ + NADPH + 3-Oxooctanoyl-[acyl-carrier protein] <-> NADP+ + (R)-3-Hydroxyoctanoyl-[acyl-carrier protein]  (cytoplasm)
   Genes: fabG

10. 3-hydroxyacyl-[acyl-carrier-protein] dehydratase (n-C8:0), EC 2.3.1.-, 2.3.1.85, 2.3.1.86
   (R)-3-Hydroxyoctanoyl-[acyl-carrier protein] -> H2O + trans-Oct-2-enoyl-[acyl-carrier protein]  (cytoplasm)
   Genes: (fabA) or (fabZ)

11. enoyl-[acyl-carrier-protein] reductase (NADH) (n-C8:0), EC 2.3.1.-
   H+ + NADH + trans-Oct-2-enoyl-[acyl-carrier protein] -> NAD+ + Octanoyl-ACP (n-C8:0ACP)  (cytoplasm)
   Genes: fabI

12. 3-oxoacyl-[acyl-carrier-protein] synthase (n-C10:0), EC 2.3.1.86
   H+ + Malonyl-[acyl-carrier protein] + Octanoyl-ACP (n-C8:0ACP) -> 3-Oxodecanoyl-[acyl-carrier protein] + acyl carrier protein + CO2  (cytoplasm)
   Genes: (fabB) or (fabF)

13. 3-oxoacyl-[acyl-carrier-protein] reductase (n-C10:0), EC 1.1.1.100, 2.3.1.-, 2.3.1.85
   H+ + NADPH + 3-Oxodecanoyl-[acyl-carrier protein] <-> NADP+ + (R)-3-Hydroxydecanoyl-[acyl-carrier protein]  (cytoplasm)
   Genes: fabG

14. 3-hydroxyacyl-[acyl-carrier-protein] dehydratase (n-C10:0), EC 2.3.1.-, 2.3.1.85, 2.3.1.86
   (R)-3-Hydroxydecanoyl-[acyl-carrier protein] -> H2O + trans-Dec-2-enoyl-[acyl-carrier protein]  (cytoplasm)
   Genes: (fabA) or (fabZ)

15. enoyl-[acyl-carrier-protein] reductase (NADH) (n-C10:0), EC 2.3.1.-
   H+ + NADH + trans-Dec-2-enoyl-[acyl-carrier protein] -> NAD+ + Decanoyl-ACP (n-C10:0ACP)  (cytoplasm)
   Genes: fabI

16. 3-oxoacyl-[acyl-carrier-protein] synthase (n-C12:0), EC 2.3.1.86
   H+ + Malonyl-[acyl-carrier protein] + Decanoyl-ACP (n-C10:0ACP) -> 3-Oxododecanoyl-[acyl-carrier protein] + acyl carrier protein + CO2  (cytoplasm)
   Genes: (fabB) or (fabF)

17. 3-oxoacyl-[acyl-carrier-protein] reductase (n-C12:0), EC 1.1.1.100, 2.3.1.-, 2.3.1.85
   H+ + NADPH + 3-Oxododecanoyl-[acyl-carrier protein] <-> NADP+ + (R)-3-Hydroxydodecanoyl-[acyl-carrier protein]  (cytoplasm)
   Genes: fabG

18. 3-hydroxyacyl-[acyl-carrier-protein] dehydratase (n-C12:0), EC 2.3.1.-, 2.3.1.85, 2.3.1.86
   (R)-3-Hydroxydodecanoyl-[acyl-carrier protein] -> H2O + trans-Dodec-2-enoyl-[acyl-carrier protein]  (cytoplasm)
   Genes: (fabA) or (fabZ)

19. enoyl-[acyl-carrier-protein] reductase (NADH) (n-C12:0), EC 2.3.1.-
   H+ + NADH + trans-Dodec-2-enoyl-[acyl-carrier protein] -> NAD+ + Dodecanoyl-ACP (n-C12:0ACP)  (cytoplasm)
   Genes: fabI

20. 3-oxoacyl-[acyl-carrier-protein] synthase (n-C14:0), EC 2.3.1.86
   H+ + Malonyl-[acyl-carrier protein] + Dodecanoyl-ACP (n-C12:0ACP) -> 3-Oxotetradecanoyl-[acyl-carrier protein] + acyl carrier protein + CO2  (cytoplasm)
   Genes: (fabB) or (fabF)

21. 3-oxoacyl-[acyl-carrier-protein] reductase (n-C14:0), EC 1.1.1.100, 2.3.1.-, 2.3.1.85
   H+ + NADPH + 3-Oxotetradecanoyl-[acyl-carrier protein] <-> NADP+ + (R)-3-Hydroxytetradecanoyl-[acyl-carrier protein]  (cytoplasm)
   Genes: fabG

22. 3-hydroxyacyl-[acyl-carrier-protein] dehydratase (n-C14:0), EC 2.3.1.-, 2.3.1.85, 2.3.1.86
   (R)-3-Hydroxytetradecanoyl-[acyl-carrier protein] -> H2O + trans-Tetradec-2-enoyl-[acyl-carrier protein]  (cytoplasm)
   Genes: (fabA) or (fabZ)

23. enoyl-[acyl-carrier-protein] reductase (NADH) (n-C14:0), EC 2.3.1.-
   H+ + NADH + trans-Tetradec-2-enoyl-[acyl-carrier protein] -> NAD+ + Myristoyl-ACP (n-C14:0ACP)  (cytoplasm)
   Genes: fabI

24. 3-oxoacyl-[acyl-carrier-protein] synthase (n-C16:0), EC 2.3.1.86
   H+ + Malonyl-[acyl-carrier protein] + Myristoyl-ACP (n-C14:0ACP) -> 3-Oxohexadecanoyl-[acyl-carrier protein] + acyl carrier protein + CO2  (cytoplasm)
   Genes: (fabB) or (fabF)

25. 3-oxoacyl-[acyl-carrier-protein] reductase (n-C16:0), EC 1.1.1.100, 2.3.1.-, 2.3.1.85
   H+ + NADPH + 3-Oxohexadecanoyl-[acyl-carrier protein] <-> NADP+ + R-3-hydroxypalmitoyl-[acyl-carrier protein]  (cytoplasm)
   Genes: fabG

26. 3-hydroxyacyl-[acyl-carrier-protein] dehydratase (n-C16:0), EC 2.3.1.-, 2.3.1.85, 2.3.1.86
   R-3-hydroxypalmitoyl-[acyl-carrier protein] -> H2O + trans-Hexadec-2-enoyl-[acyl-carrier protein]  (cytoplasm)
   Genes: (fabA) or (fabZ)

27. enoyl-[acyl-carrier-protein] reductase (NADH) (n-C16:0), EC 1.3.1.9
   H+ + NADH + trans-Hexadec-2-enoyl-[acyl-carrier protein] -> NAD+ + Palmitoyl-ACP (n-C16:0ACP)  (cytoplasm)
   Genes: fabI

28. 3-oxoacyl-[acyl-carrier-protein] synthase (n-C18:0), EC 2.3.1.41
   H+ + Malonyl-[acyl-carrier protein] + Palmitoyl-ACP (n-C16:0ACP) -> 3-Oxooctadecanoyl-[acyl-carrier protein] + acyl carrier protein + CO2  (cytoplasm)
   Genes: (fabF) or (fabB)

29. 3-oxoacyl-[acyl-carrier-protein] reductase (n-C18:0), EC 1.1.1.100
   H+ + NADPH + 3-Oxooctadecanoyl-[acyl-carrier protein] <-> NADP+ + (R)-3-Hydroxyoctadecanoyl-[acyl-carrier protein]  (cytoplasm)
   Genes: fabG

30. 3-hydroxyacyl-[acyl-carrier-protein] dehydratase (n-C18:0), EC 2.3.1.-, 4.2.1.-, 4.2.1.61
   (R)-3-Hydroxyoctadecanoyl-[acyl-carrier protein] -> H2O + trans-octadec-2-enoyl-[acyl-carrier protein]  (cytoplasm)
   Genes: (fabA) or (fabZ)

31. enoyl-[acyl-carrier-protein] reductase (NADH) (n-C18:0), EC 1.3.1.9
   H+ + NADH + trans-octadec-2-enoyl-[acyl-carrier protein] -> NAD+ + Octadecanoyl-ACP (n-C18:0ACP)  (cytoplasm)
   Genes: fabI

32. enoyl-[acyl-carrier-protein] reductase (NADPH) (n-C18:0), EC 1.3.1.10
   H+ + NADPH + trans-octadec-2-enoyl-[acyl-carrier protein] -> NADP+ + Octadecanoyl-ACP (n-C18:0ACP)  (cytoplasm)
   Genes: fabI

33. acyl-[acyl-carrier-protein] synthetase (n-C14:0), EC 6.2.1.20
   ATP + tetradecanoate (n-C14:0) + acyl carrier protein -> AMP + Diphosphate + Myristoyl-ACP (n-C14:0ACP)  (cytoplasm)
   Genes: (acpP) and (aas)

34. fatty-acyl-ACP hydrolase, EC 3.1.2.14
   H2O + Myristoyl-ACP (n-C14:0ACP) -> H+ + tetradecanoate (n-C14:0) + acyl carrier protein  (cytoplasm)
   Genes: acpH

35. acyl-[acyl-carrier-protein] synthetase  (n-C14:1), EC 6.2.1.20
   ATP + tetradecenoate (n-C14:1) + acyl carrier protein -> AMP + Diphosphate + cis-tetradec-7-enoyl-[acyl-carrier protein] (n-C14:1)  (cytoplasm)
   Genes: (acpP) and (aas)

36. 3-oxoacyl-[acyl-carrier-protein] synthase (n-C16:1), EC 2.3.1.41
   H+ + Malonyl-[acyl-carrier protein] + cis-tetradec-7-enoyl-[acyl-carrier protein] (n-C14:1) -> 3-oxo-cis-palm-9-eoyl-[acyl-carrier protein] + acyl carrier protein + CO2  (cytoplasm)
   Genes: fabB

37. 3-oxoacyl-[acyl-carrier-protein] reductase (n-C16:1), EC 1.1.1.100
   H+ + NADPH + 3-oxo-cis-palm-9-eoyl-[acyl-carrier protein] -> NADP+ + (R)-3-hydroxy-cis-palm-9-eoyl-[acyl-carrier protein]  (cytoplasm)
   Genes: fabG

38. 3-hydroxyacyl-[acyl-carrier-protein] dehydratase (n-C16:1), EC 4.2.1.61
   (R)-3-hydroxy-cis-palm-9-eoyl-[acyl-carrier protein] -> H2O + trans-3-cis-9-palmitoleoyl-[acyl-carrier protein]  (cytoplasm)
   Genes: (fabZ) or (fabA)

39. enoyl-[acyl-carrier-protein] reductase (NADH) (n-C16:1), EC 1.3.1.9
   H+ + NADH + trans-3-cis-9-palmitoleoyl-[acyl-carrier protein] -> NAD+ + cis-hexadec-9-enoyl-[acyl-carrier protein] (n-C16:1)  (cytoplasm)
   Genes: fabI

40. 3-oxoacyl-[acyl-carrier-protein] synthase (n-C18:1), EC 2.3.1.179
   H+ + Malonyl-[acyl-carrier protein] + cis-hexadec-9-enoyl-[acyl-carrier protein] (n-C16:1) -> 3-oxo-cis-vacc-11-enoyl-[acyl-carrier protein] + acyl carrier protein + CO2  (cytoplasm)
   Genes: fabF

41. 3-oxoacyl-[acyl-carrier-protein] reductase (n-C18:1), EC 1.1.1.100
   H+ + NADPH + 3-oxo-cis-vacc-11-enoyl-[acyl-carrier protein] -> NADP+ + (R)-3-hydroxy-cis-vacc-11-enoyl-[acyl-carrier protein]  (cytoplasm)
   Genes: fabG

42. 3-hydroxyacyl-[acyl-carrier-protein] dehydratase (n-C18:1), EC 4.2.1.61
   (R)-3-hydroxy-cis-vacc-11-enoyl-[acyl-carrier protein] -> H2O + trans-3-cis-11-vacceoyl-[acyl-carrier protein]  (cytoplasm)
   Genes: (fabA) or (fabZ)

43. enoyl-[acyl-carrier-protein] reductase (NADH) (n-C18:1), EC 1.3.1.9
   H+ + NADH + trans-3-cis-11-vacceoyl-[acyl-carrier protein] -> NAD+ + cis-octadec-11-enoyl-[acyl-carrier protein] (n-C18:1)  (cytoplasm)
   Genes: fabI

44. enoyl-[acyl-carrier-protein] reductase (NADPH) (n-C18:1), EC 1.3.1.10
   H+ + NADPH + trans-3-cis-11-vacceoyl-[acyl-carrier protein] -> NADP+ + cis-octadec-11-enoyl-[acyl-carrier protein] (n-C18:1)  (cytoplasm)
   Genes: fabI

45. acyl-[acyl-carrier-protein] synthetase  (n-C16:0), EC 6.2.1.20
   ATP + Hexadecanoate (n-C16:0) + acyl carrier protein -> AMP + Diphosphate + Palmitoyl-ACP (n-C16:0ACP)  (cytoplasm)
   Genes: (acpP) and (aas)

46. fatty-acyl-ACP hydrolase, EC 3.1.2.14
   H2O + Palmitoyl-ACP (n-C16:0ACP) -> H+ + Hexadecanoate (n-C16:0) + acyl carrier protein  (cytoplasm)
   Genes: acpH

47. acyl-[acyl-carrier-protein] synthetase  (n-C16:1)
   ATP + Hexadecenoate (n-C16:1) + acyl carrier protein -> AMP + Diphosphate + cis-hexadec-9-enoyl-[acyl-carrier protein] (n-C16:1)  (cytoplasm)
   Genes: (acpP) and (aas)

48. fatty-acyl-ACP hydrolase, EC 3.1.2.14
   H2O + cis-hexadec-9-enoyl-[acyl-carrier protein] (n-C16:1) -> H+ + Hexadecenoate (n-C16:1) + acyl carrier protein  (cytoplasm)
   Genes: acpH

49. acyl-[acyl-carrier-protein] synthetase  (n-C18:1)
   ATP + octadecenoate (n-C18:1) + acyl carrier protein -> AMP + Diphosphate + cis-octadec-11-enoyl-[acyl-carrier protein] (n-C18:1)  (cytoplasm)
   Genes: (acpP) and (aas)

50. acyl-[acyl-carrier-protein] synthetase  (n-C18:0), EC 6.2.1.20
   ATP + octadecanoate (n-C18:0) + acyl carrier protein -> AMP + Diphosphate + Octadecanoyl-ACP (n-C18:0ACP)  (cytoplasm)
   Genes: (acpP) and (aas)

51. acyl-[acyl-carrier-protein] synthetase  (n-C12:0), EC 6.2.1.
   ATP + Dodecanoate (n-C12:0) + acyl carrier protein -> AMP + Diphosphate + Dodecanoyl-ACP (n-C12:0ACP)  (cytoplasm)
   Genes: (acpP) and (aas)

52. fatty-acyl-ACP hydrolase, EC 3.1.2.21
   H2O + Dodecanoyl-ACP (n-C12:0ACP) -> H+ + Dodecanoate (n-C12:0) + acyl carrier protein  (cytoplasm)
   Genes: acpH

53. acyl-[acyl-carrier-protein] synthetase  (n-C10:0), EC 6.2.1.20
   ATP + acyl carrier protein + Decanoate (n-C10:0) -> AMP + Diphosphate + Decanoyl-ACP (n-C10:0ACP)  (cytoplasm)
   Genes: (acpP) and (aas)

54. fatty-acyl-ACP hydrolase, EC 3.1.2.21
   H2O + Decanoyl-ACP (n-C10:0ACP) -> H+ + acyl carrier protein + Decanoate (n-C10:0)  (cytoplasm)
   Genes: acpH

55. acyl-[acyl-carrier-protein] synthetase  (n-C8:0), EC 6.2.1.
   ATP + acyl carrier protein + octanoate (n-C8:0) -> AMP + Diphosphate + Octanoyl-ACP (n-C8:0ACP)  (cytoplasm)
   Genes: (acpP) and (aas)

56. fatty-acyl-ACP hydrolase, EC 3.1.2.21
   H2O + Octanoyl-ACP (n-C8:0ACP) -> H+ + acyl carrier protein + octanoate (n-C8:0)  (cytoplasm)
   Genes: acpH

57. enoyl-[acyl-carrier-protein] reductase (NADPH) (n-C16:1), EC 1.3.1.10
   H+ + NADPH + trans-3-cis-9-palmitoleoyl-[acyl-carrier protein] -> NADP+ + cis-hexadec-9-enoyl-[acyl-carrier protein] (n-C16:1)  (cytoplasm)
   Genes: fabI

58. fatty-acyl-ACP hydrolase, EC 3.1.2.14
   H2O + cis-tetradec-7-enoyl-[acyl-carrier protein] (n-C14:1) -> H+ + tetradecenoate (n-C14:1) + acyl carrier protein  (cytoplasm)
   Genes: acpH

59. enoyl-[acyl-carrier-protein] reductase (NADPH) (n-C16:0), EC 1.3.1.10
   H+ + NADPH + trans-Hexadec-2-enoyl-[acyl-carrier protein] -> NADP+ + Palmitoyl-ACP (n-C16:0ACP)  (cytoplasm)
   Genes: fabI

60. enoyl-[acyl-carrier-protein] reductase (NADPH) (n-C14:0), EC 2.3.1.86
   H+ + NADPH + trans-Tetradec-2-enoyl-[acyl-carrier protein] -> NADP+ + Myristoyl-ACP (n-C14:0ACP)  (cytoplasm)
   Genes: fabI

61. enoyl-[acyl-carrier-protein] reductase (NADPH) (n-C12:0), EC 2.3.1.86
   H+ + NADPH + trans-Dodec-2-enoyl-[acyl-carrier protein] -> NADP+ + Dodecanoyl-ACP (n-C12:0ACP)  (cytoplasm)
   Genes: fabI

62. enoyl-[acyl-carrier-protein] reductase (NADPH) (n-C10:0), EC 2.3.1.86
   H+ + NADPH + trans-Dec-2-enoyl-[acyl-carrier protein] -> NADP+ + Decanoyl-ACP (n-C10:0ACP)  (cytoplasm)
   Genes: fabI

63. trans-2-decenoyl-ACP isomerase
   trans-Dec-2-enoyl-[acyl-carrier protein] <-> cis-dec-3-enoyl-[acyl-carrier protein] (n-C10:1)  (cytoplasm)
   Genes: fabA

64. 3-oxoacyl-[acyl-carrier-protein] synthase (n-C12:1), EC 2.3.1.41
   H+ + Malonyl-[acyl-carrier protein] + cis-dec-3-enoyl-[acyl-carrier protein] (n-C10:1) -> 3-oxo-cis-dodec-5-enoyl-[acyl-carrier protein] + acyl carrier protein + CO2  (cytoplasm)
   Genes: fabB

65. 3-oxoacyl-[acyl-carrier-protein] reductase (n-C12:1), EC 1.1.1.100
   H+ + NADPH + 3-oxo-cis-dodec-5-enoyl-[acyl-carrier protein] -> NADP+ + (R)-3-hydroxy-cis-dodec-5-enoyl-[acyl-carrier protein]  (cytoplasm)
   Genes: fabG

66. 3-hydroxyacyl-[acyl-carrier-protein] dehydratase (n-C12:1), EC 4.2.1.61
   (R)-3-hydroxy-cis-dodec-5-enoyl-[acyl-carrier protein] -> H2O + trans-3-cis-5-dodecenoyl-[acyl-carrier protein]  (cytoplasm)
   Genes: (fabZ) or (fabA)

67. enoyl-[acyl-carrier-protein] reductase (NADH) (n-C12:1), EC 1.3.1.9
   H+ + NADH + trans-3-cis-5-dodecenoyl-[acyl-carrier protein] -> NAD+ + cis-dodec-5-enoyl-[acyl-carrier protein] (n-C12:1)  (cytoplasm)
   Genes: fabI

68. 3-oxoacyl-[acyl-carrier-protein] synthase (n-C14:1), EC 2.3.1.41
   H+ + Malonyl-[acyl-carrier protein] + cis-dodec-5-enoyl-[acyl-carrier protein] (n-C12:1) -> 3-oxo-cis-myristol-7-eoyl-[acyl-carrier protein] + acyl carrier protein + CO2  (cytoplasm)
   Genes: fabB

69. 3-oxoacyl-[acyl-carrier-protein] reductase (n-C14:1), EC 1.1.1.100
   H+ + NADPH + 3-oxo-cis-myristol-7-eoyl-[acyl-carrier protein] -> NADP+ + (R)-3-hydroxy-cis-myristol-7-eoyl-[acyl-carrier protein]  (cytoplasm)
   Genes: fabG

70. 3-hydroxyacyl-[acyl-carrier-protein] dehydratase (n-C14:1), EC 4.2.1.61
   (R)-3-hydroxy-cis-myristol-7-eoyl-[acyl-carrier protein] -> H2O + trans-3-cis-7-myristoleoyl-[acyl-carrier protein]  (cytoplasm)
   Genes: (fabA) or (fabZ)

71. enoyl-[acyl-carrier-protein] reductase (NADH) (n-C14:1), EC 1.3.1.9
   H+ + NADH + trans-3-cis-7-myristoleoyl-[acyl-carrier protein] -> NAD+ + cis-tetradec-7-enoyl-[acyl-carrier protein] (n-C14:1)  (cytoplasm)
   Genes: fabI

72. enoyl-[acyl-carrier-protein] reductase (NADPH) (n-C14:1), EC 1.3.1.10
   H+ + NADPH + trans-3-cis-7-myristoleoyl-[acyl-carrier protein] -> NADP+ + cis-tetradec-7-enoyl-[acyl-carrier protein] (n-C14:1)  (cytoplasm)
   Genes: fabI

73. enoyl-[acyl-carrier-protein] reductase (NADPH) (n-C12:1), EC 1.3.1.10
   H+ + NADPH + trans-3-cis-5-dodecenoyl-[acyl-carrier protein] -> NADP+ + cis-dodec-5-enoyl-[acyl-carrier protein] (n-C12:1)  (cytoplasm)
   Genes: fabI

74. enoyl-[acyl-carrier-protein] reductase (NADPH) (n-C8:0), EC 2.3.1.86
   H+ + NADPH + trans-Oct-2-enoyl-[acyl-carrier protein] -> NADP+ + Octanoyl-ACP (n-C8:0ACP)  (cytoplasm)
   Genes: fabI

75. enoyl-[acyl-carrier-protein] reductase (NADPH) (n-C6:0), EC 2.3.1.86
   H+ + NADPH + trans-Hex-2-enoyl-[acyl-carrier protein] -> NADP+ + Hexanoyl-ACP (n-C6:0ACP)  (cytoplasm)
   Genes: fabI

76. enoyl-[acyl-carrier-protein] reductase (NADPH) (n-C4:0), EC 2.3.1.86
   H+ + NADPH + But-2-enoyl-[acyl-carrier protein] -> NADP+ + Butyryl-ACP (n-C4:0ACP)  (cytoplasm)
   Genes: fabI

77. D-alanine-D-alanine ligase (reversible), EC 6.3.2.4
   ATP + 2 D-Alanine <-> ADP + H+ + Phosphate + D-Alanyl-D-alanine  (cytoplasm)
   Genes: (ddlA) or (ddlB)

78. UDP-N-acetylmuramoyl-L-alanyl-D-glutamyl-meso-2,6-diaminopimeloyl-D-alanyl-D-alanine synthetase, EC 6.3.2.10
   ATP + D-Alanyl-D-alanine + UDP-N-acetylmuramoyl-L-alanyl-D-gamma-glutamyl-meso-2,6-diaminopimelate -> ADP + H+ + Phosphate + UDP-N-acetylmuramoyl-L-alanyl-D-glutamyl-meso-2,6-diaminopimeloyl-D-alanyl-D-alanine  (cytoplasm)
   Genes: murF

79. phospho-N-acetylmuramoyl-pentapeptide-transferase (meso-2,6-diaminopimelate), EC 2.7.8.13
   Undecaprenyl phosphate + UDP-N-acetylmuramoyl-L-alanyl-D-glutamyl-meso-2,6-diaminopimeloyl-D-alanyl-D-alanine -> UMP + Undecaprenyl-diphospho-N-acetylmuramoyl-L-alanyl-D-glutamyl-meso-2,6-diaminopimeloyl-D-alanyl-D-alanine  (cytoplasm)
   Genes: mraY

80. UDP-N-acetylglucosamine-N-acetylmuramyl-(pentapeptide)pyrophosphoryl-undecaprenol N-acetylglucosamine transferase, EC 2.4.1.227
   UDP-N-acetyl-D-glucosamine + Undecaprenyl-diphospho-N-acetylmuramoyl-L-alanyl-D-glutamyl-meso-2,6-diaminopimeloyl-D-alanyl-D-alanine -> H+ + UDP + Undecaprenyl-diphospho-N-acetylmuramoyl-(N-acetylglucosamine)-L-ala-D-glu-meso-2,6-diaminopimeloyl-D-ala-D-ala  (cytoplasm)
   Genes: murG

81. Ethanolamine ammonia-lyase, EC 4.3.1.7
   Ethanolamine -> Ammonium + Acetaldehyde  (cytoplasm)
   Genes: eutB and eutC

82. fatty-acid-CoA ligase (decanoate transport via vectoral Co-A coupling)
   ATP [cytoplasm] + H+ [periplasm] + CoA [cytoplasm] + Decanoate (n-C10:0) [periplasm] -> H+ [cytoplasm] + AMP [cytoplasm] + Diphosphate [cytoplasm] + Decanoyl-CoA (n-C10:0CoA) [cytoplasm]
   Genes: (fadD) or (fadK)

83. fatty-acid-CoA thioesterase (decanoate), EC 3.1.2.2
   H2O + Decanoyl-CoA (n-C10:0CoA) -> H+ + Decanoate (n-C10:0) + CoA  (cytoplasm)
   Genes: tesB

84. fatty-acid-CoA ligase (dodecanoate transport via vectoral Co-A coupling)
   ATP [cytoplasm] + H+ [periplasm] + CoA [cytoplasm] + Dodecanoate (n-C12:0) [periplasm] -> H+ [cytoplasm] + AMP [cytoplasm] + Diphosphate [cytoplasm] + Dodecanoyl-CoA (n-C12:0CoA) [cytoplasm]
   Genes: (fadK) or (fadD)

85. fatty-acid-CoA thioesterase (dodecanoate), EC 3.1.2.2
   H2O + Dodecanoyl-CoA (n-C12:0CoA) -> H+ + Dodecanoate (n-C12:0) + CoA  (cytoplasm)
   Genes: tesB

86. fatty-acid-CoA ligase (tetradecanoate transport via vectoral Co-A coupling)
   ATP [cytoplasm] + H+ [periplasm] + CoA [cytoplasm] + tetradecanoate (n-C14:0) [periplasm] -> H+ [cytoplasm] + AMP [cytoplasm] + Diphosphate [cytoplasm] + Tetradecanoyl-CoA (n-C14:0CoA) [cytoplasm]
   Genes: (fadD) or (fadK)

87. fatty-acid-CoA thioesterase (tetradecanoate), EC 3.1.2.2
   H2O + Tetradecanoyl-CoA (n-C14:0CoA) -> H+ + tetradecanoate (n-C14:0) + CoA  (cytoplasm)
   Genes: tesB

88. fatty-acid-CoA ligase (tetradecenoate transport via vectoral Co-A coupling)
   ATP [cytoplasm] + H+ [periplasm] + CoA [cytoplasm] + tetradecenoate (n-C14:1) [periplasm] -> H+ [cytoplasm] + AMP [cytoplasm] + Diphosphate [cytoplasm] + Tetradecenoyl-CoA (n-C14:1CoA) [cytoplasm]
   Genes: (fadD) or (fadK)

89. fatty-acid-CoA thioesterase (tetradecenoate)
   H2O + Tetradecenoyl-CoA (n-C14:1CoA) -> H+ + tetradecenoate (n-C14:1) + CoA  (cytoplasm)
   Genes: tesB

90. fatty-acid-CoA ligase (hexadecanoate transport via vectoral Co-A coupling)
   ATP [cytoplasm] + H+ [periplasm] + CoA [cytoplasm] + Hexadecanoate (n-C16:0) [periplasm] -> H+ [cytoplasm] + AMP [cytoplasm] + Diphosphate [cytoplasm] + Palmitoyl-CoA (n-C16:0CoA) [cytoplasm]
   Genes: (fadK) or (fadD)

91. fatty-acid-CoA thioesterase (hexadecanoate), EC 3.1.2.2, 3.1.2.22
   H2O + Palmitoyl-CoA (n-C16:0CoA) -> H+ + Hexadecanoate (n-C16:0) + CoA  (cytoplasm)
   Genes: tesB

92. fatty-acid-CoA ligase (hexadecenoate transport via vectoral Co-A coupling)
   ATP [cytoplasm] + H+ [periplasm] + CoA [cytoplasm] + Hexadecenoate (n-C16:1) [periplasm] -> H+ [cytoplasm] + AMP [cytoplasm] + Diphosphate [cytoplasm] + Hexadecenoyl-CoA (n-C16:1CoA) [cytoplasm]
   Genes: (fadD) or (fadK)

93. fatty-acid-CoA thioesterase (hexadecenoate)
   H2O + Hexadecenoyl-CoA (n-C16:1CoA) -> H+ + Hexadecenoate (n-C16:1) + CoA  (cytoplasm)
   Genes: tesB

94. fatty-acid-CoA ligase (octadecanoate transport via vectoral Co-A coupling)
   ATP [cytoplasm] + H+ [periplasm] + CoA [cytoplasm] + octadecanoate (n-C18:0) [periplasm] -> H+ [cytoplasm] + AMP [cytoplasm] + Diphosphate [cytoplasm] + Stearoyl-CoA (n-C18:0CoA) [cytoplasm]
   Genes: (fadD) or (fadK)

95. fatty-acid-CoA thioesterase (octadecanoate), EC 3.1.2.2
   H2O + Stearoyl-CoA (n-C18:0CoA) -> H+ + octadecanoate (n-C18:0) + CoA  (cytoplasm)
   Genes: tesB

96. fatty-acid-CoA ligase (octadecenoate transport via vectoral Co-A coupling)
   ATP [cytoplasm] + H+ [periplasm] + CoA [cytoplasm] + octadecenoate (n-C18:1) [periplasm] -> H+ [cytoplasm] + AMP [cytoplasm] + Diphosphate [cytoplasm] + Octadecenoyl-CoA (n-C18:1CoA) [cytoplasm]
   Genes: (fadD) or (fadK)

97. fatty-acid-CoA thioesterase (octadecenoate)
   H2O + Octadecenoyl-CoA (n-C18:1CoA) -> H+ + octadecenoate (n-C18:1) + CoA  (cytoplasm)
   Genes: tesB

98. fatty-acid-CoA ligase (hexanoate transport via vectoral Co-A coupling)
   ATP [cytoplasm] + H+ [periplasm] + CoA [cytoplasm] + Hexanoate (n-C6:0) [periplasm] -> H+ [cytoplasm] + AMP [cytoplasm] + Diphosphate [cytoplasm] + Hexanoyl-CoA (n-C6:0CoA) [cytoplasm]
   Genes: (fadD) or (fadK)

99. fatty-acid-CoA thioesterase (hexanoate)
   H2O + Hexanoyl-CoA (n-C6:0CoA) -> H+ + CoA + Hexanoate (n-C6:0)  (cytoplasm)
   Genes: tesB

100. fatty-acid-CoA ligase (octanoate transport via vectoral Co-A coupling)
   ATP [cytoplasm] + H+ [periplasm] + CoA [cytoplasm] + octanoate (n-C8:0) [periplasm] -> H+ [cytoplasm] + AMP [cytoplasm] + Diphosphate [cytoplasm] + Octanoyl-CoA (n-C8:0CoA) [cytoplasm]
   Genes: (fadD) or (fadK)

101. fatty-acid-CoA thioesterase (octanoate)
   H2O + Octanoyl-CoA (n-C8:0CoA) -> H+ + octanoate (n-C8:0) + CoA  (cytoplasm)
   Genes: tesB

102. glucosamine-1-phosphate N-acetyltransferase, EC 2.3.1.157, 2.3.1.4
   Acetyl-CoA + D-Glucosamine 1-phosphate -> H+ + CoA + N-Acetyl-D-glucosamine 1-phosphate  (cytoplasm)
   Genes: glmU

103. UDP-N-acetylglucosamine diphosphorylase, EC 2.7.7.23
   H+ + UTP + N-Acetyl-D-glucosamine 1-phosphate -> Diphosphate + UDP-N-acetyl-D-glucosamine  (cytoplasm)
   Genes: glmU

104. UDP-N-acetylglucosamine:undecaprenylphosphate N-acetylglucosamine -1-phosphate transferase
   UDP-N-acetyl-D-glucosamine + Undecaprenyl phosphate -> UMP + Undecaprenyl diphospho N-acetyl-glucosamine  (cytoplasm)
   Genes: wecA

105. UDP-N-acetyl-D-mannosaminuronic acid transferase, EC 2.4.1.180
   Undecaprenyl diphospho N-acetyl-glucosamine + UDP-N-acetyl-D-mannosaminouronate -> H+ + Undecaprenyl-diphospho-N-acetylglucosamine-N-acetylmannosaminuronate + UDP  (cytoplasm)
   Genes: rffM

106. dTDP-N-4-acetamido-4,6-dideoxy-D-galactose transferase, EC 2.4.1.325
   dTDP-4-acetamido-4,6-dideoxy-D-galactose + Undecaprenyl-diphospho-N-acetylglucosamine-N-acetylmannosaminuronate -> H+ + dTDP + Undecaprenyl-diphospho N-acetylglucosamine-N-acetylmannosaminuronate-N-acetamido-4,6-dideoxy-D-galactose  (cytoplasm)
   Genes: wecF

107. UDP-N-acetylglucosamine 2-epimerase, EC 5.1.3.14
   UDP-N-acetyl-D-glucosamine <-> UDP-N-acetyl-D-mannosamine  (cytoplasm)
   Genes: wecB

108. UDP-N-acetyl-D-mannosamine oxidoreductase, EC 1.1.1.336
   H2O + 2 NAD+ + UDP-N-acetyl-D-mannosamine -> 3 H+ + 2 NADH + UDP-N-acetyl-D-mannosaminouronate  (cytoplasm)
   Genes: wecC

109. UDP-N-acetylglucosamine 1-carboxyvinyltransferase, EC 2.5.1.7
   UDP-N-acetyl-D-glucosamine + Phosphoenolpyruvate -> Phosphate + UDP-N-acetyl-3-O-(1-carboxyvinyl)-D-glucosamine  (cytoplasm)
   Genes: murA

110. UDP-N-acetylenolpyruvoylglucosamine reductase, EC 1.3.1.98
   H+ + NADPH + UDP-N-acetyl-3-O-(1-carboxyvinyl)-D-glucosamine -> NADP+ + UDP-N-acetylmuramate  (cytoplasm)
   Genes: murB

111. UDP-N-acetylmuramoyl-L-alanine synthetase, EC 6.3.2.8
   ATP + L-Alanine + UDP-N-acetylmuramate -> ADP + H+ + Phosphate + UDP-N-acetylmuramoyl-L-alanine  (cytoplasm)
   Genes: murC

112. UDP-N-acetylmuramoyl-L-alanyl-D-glutamate synthetase, EC 6.3.2.9
   ATP + D-Glutamate + UDP-N-acetylmuramoyl-L-alanine -> ADP + H+ + Phosphate + UDP-N-acetylmuramoyl-L-alanyl-D-glutamate  (cytoplasm)
   Genes: murD

113. UDP-N-acetylmuramoyl-L-alanyl-D-glutamyl-meso-2,6-diaminopimelate synthetase, EC 6.3.2.13
   ATP + meso-2,6-Diaminoheptanedioate + UDP-N-acetylmuramoyl-L-alanyl-D-glutamate -> ADP + H+ + Phosphate + UDP-N-acetylmuramoyl-L-alanyl-D-gamma-glutamyl-meso-2,6-diaminopimelate  (cytoplasm)
   Genes: murE

114. glucose-1-phosphate thymidylyltransferase, EC 2.7.7.24
   H+ + dTTP + D-Glucose 1-phosphate -> Diphosphate + dTDPglucose  (cytoplasm)
   Genes: (rffH) or (rfbA)

115. dTDPglucose 4,6-dehydratase, EC 4.2.1.46
   dTDPglucose -> H2O + dTDP-4-dehydro-6-deoxy-D-glucose  (cytoplasm)
   Genes: (rfbB) or (rffG)

116. dTDP-4-amino-4,6-dideoxy-D-glucose transaminase, EC 2.6.1.59
   L-Glutamate + dTDP-4-dehydro-6-deoxy-D-glucose -> 2-Oxoglutarate + dTDP-4-amino-4,6-dideoxy-D-galactose  (cytoplasm)
   Genes: wecE

117. dTDP-4-amino-4,6-dideoxy-D-glucose acetyltransferase, EC 2.3.1.210
   Acetyl-CoA + dTDP-4-amino-4,6-dideoxy-D-galactose -> H+ + dTDP-4-acetamido-4,6-dideoxy-D-galactose + CoA  (cytoplasm)
   Genes: rffC

118. dTDP-4-dehydrorhamnose 3,5-epimerase, EC 5.1.3.13
   dTDP-4-dehydro-6-deoxy-D-glucose -> dTDP-4-dehydro-6-deoxy-L-mannose  (cytoplasm)
   Genes: rfbC

119. dTDP-4-dehydrorhamnose reductase, EC 1.1.1.133
   H+ + NADPH + dTDP-4-dehydro-6-deoxy-L-mannose -> NADP+ + dTDP-L-rhamnose  (cytoplasm)
   Genes: rfbD

120. UTP-glucose-1-phosphate uridylyltransferase (irreversible), EC 2.7.7.64, 2.7.7.9
   H+ + UTP + D-Glucose 1-phosphate -> Diphosphate + UDPglucose  (cytoplasm)
   Genes: galU

121. UDPglucose 6-dehydrogenase, EC 1.1.1.22
   H2O + 2 NAD+ + UDPglucose -> 3 H+ + 2 NADH + UDP-D-glucuronate  (cytoplasm)
   Genes: ugd

122. glutamine-fructose-6-phosphate transaminase, EC 2.6.1.16
   L-Glutamine + D-Fructose 6-phosphate -> L-Glutamate + D-Glucosamine 6-phosphate  (cytoplasm)
   Genes: glmS

123. phosphoglucosamine mutase, EC 5.4.2.10
   D-Glucosamine 1-phosphate <-> D-Glucosamine 6-phosphate  (cytoplasm)
   Genes: glmM

124. glutamate racemase, EC 5.1.1.3
   D-Glutamate <-> L-Glutamate  (cytoplasm)
   Genes: murI

125. myo-inositol 1-phosphatase, EC 3.1.3.25
   H2O + 1D-myo-Inositol 1-phosphate -> Phosphate + myo-Inositol  (cytoplasm)
   Genes: suhB

126. undecaprenyl-diphosphatase
   H2O + Undecaprenyl diphosphate -> H+ + Phosphate + Undecaprenyl phosphate  (cytoplasm)
   Genes: (ybjG) or (bacA) or (pgpB)

127. undecaprenyl-diphosphatase (periplasm)
   H2O + Undecaprenyl diphosphate -> H+ + Phosphate + Undecaprenyl phosphate  (periplasm)
   Genes: (bacA) or (ybjG) or (pgpB)

128. UDPgalactopyranose mutase, EC 5.4.99.9
   UDPgalactose -> UDP-D-galacto-1,4-furanose  (cytoplasm)
   Genes: glf

129. GDP-4-dehydro-6-deoxy-D-mannose epimerase, EC 5
   GDP-4-dehydro-6-deoxy-D-mannose -> GDP-4-oxo-L-fucose  (cytoplasm)
   Genes: fcl

130. GDP-4-oxo-L-fucose reductase, EC 1.1.1.271
   H+ + NADPH + GDP-4-oxo-L-fucose -> NADP+ + GDP-L-fucose  (cytoplasm)
   Genes: fcl

131. GDP-mannose mannosyl hydrolase
   H2O + GDP-D-mannose -> H+ + GDP + D-Mannose  (cytoplasm)
   Genes: gmm

132. GDP-mannose phyrophosphatase, EC 3.6.1.-, 3.6.1.21
   H2O + GDP-D-mannose -> 2 H+ + GMP + D-Mannose 1-phosphate  (cytoplasm)
   Genes: nudK

133. mannose-1-phosphate guanylyltransferase (GDP), EC 2.7.7.22
   H+ + GDP + D-Mannose 1-phosphate -> Phosphate + GDP-D-mannose  (cytoplasm)
   Genes: cpsB

134. GDP-D-mannose dehydratase, EC 4.2.1.47
   GDP-D-mannose -> H2O + GDP-4-dehydro-6-deoxy-D-mannose  (cytoplasm)
   Genes: gmd

Subsystem: Cell Envelope Biosynthesis